One subsystem of Lactobacillus plantarum strain HFC8 (Tjmoutinho/Lactobacillus), a genome-scale metabolic model of Lactiplantibacillus plantarum: 3 reactions and 2 genes.
The model file names no subsystems; reactions are grouped by the subsystem or pathway that their identifiers have in BiGG, VMH, KEGG or MetaCyc, so a group may be only a fragment of its pathway.

1. Acylamide aminohydrolase, EC 3.5.1.4
   H2O + Benzamide -> NH3 + Benzoate  (cytosol)
   Genes: 1590_._154_._peg_._2228

2. rxn03721, EC 3.1.8.1
   H2O + DNTP <-> H+ + PNP + DETP  (cytosol)
   Genes: 1590_._154_._peg_._2407

3. rxn03837, EC 3.1.8.1
   H2O + Paraoxon <-> H+ + PNP + Diethylphosphoric acid  (cytosol)
   Genes: 1590_._154_._peg_._2407

Subsystem: Aminobenzoate degradation